One subsystem of Abiotrophia defectiva ATCC 49176 (cgj-tang/MAMBO_MCMC_run), a genome-scale metabolic model of Abiotrophia defectiva ATCC 49176: 5 reactions and 5 genes.
The model file names no subsystems; reactions are grouped by the subsystem or pathway that their identifiers have in BiGG, VMH, KEGG or MetaCyc, so a group may be only a fragment of its pathway.

1. beta-1,4-N-acetylmannosaminyltransferase, EC 2.4.1.187
   UDP-N-acetyl-D-mannosamine + Undecaprenyl diphospho N-acetyl-glucosamine <=> N-Acetyl-beta-D-mannosaminyl-1,4-N-acetyl-D- glucosaminyldiphosphoundecaprenol + H+ + UDP  (cytosol)

2. UDP-N-acetyl-D-glucosamine 2-epimerase (Hydrolysis), EC 5.1.3.14
   H2O + UDP-N-acetyl-alpha-D-glucosamine(2-) <=> N-acetyl-D-mannosamine + H+ + UDP  (cytosol)
   Genes: 592010.4.peg.887 [g460] or 592010.4.peg.2998 [g461]

3. N-acetylneuraminate synthase, EC 2.5.1.56, 4.1.3.19
   N-acetyl-D-mannosamine + H2O + Phosphoenolpyruvate => N-acetylneuraminate + phosphate  (cytosol)
   Genes: 592010.4.peg.2997 [g29]

4. CMP sialic acid synthase, EC 2.7.7.43
   N-acetylneuraminate + CTP => CMP-N-acetyl-beta-neuraminate(2-) + Diphosphate  (cytosol)
   Genes: 592010.4.peg.1101 [g130]

5. UDP-N-acetylglucosamine 1-carboxyvinyltransferase (EC 2.5.1.7)
   Phosphoenolpyruvate + UDP-N-acetyl-alpha-D-glucosamine(2-) <=> phosphate + UDP-N-acetyl-3-O-(1-carboxyvinyl)-D-glucosamine  (cytosol)
   Genes: 592010.4.peg.1849 [g463]

Subsystem: Aminosugar metabolism